Organism: Pseudomonas aeruginosa
Category: Metabolite Pathway / Metabolic
Propagated by homology from SMP0001314

## Summary
Phospholipids are membrane components in P. aeruginosa. All phospholipids contain sn-glycerol-3-phosphate esterified with fatty acids at the sn-1 and sn-2 positions. The reaction starts from a glycerone phosphate (dihydroxyacetone phosphate) produced in glycolysis. The glycerone phosphate is transformed into an sn-glycerol 3-phosphate (glycerol 3 phosphate) by NADPH-driven glycerol-3-phosphate dehydrogenase. sn-Glycerol 3-phosphate is transformed to a 1-acyl-sn-glycerol 3-phosphate (lysophosphatidic acid). This can be achieved by an sn-glycerol-3-phosphate acyltransferase that interacts either with a long-chain acyl-CoA or with an acyl-[acp]. The 1-acyl-sn-glycerol 3-phosphate is transformed into a 1,2-diacyl-sn-glycerol 3-phosphate (phosphatidic acid) through a 1-acylglycerol-3-phosphate O-acyltransferase. This compound is then converted into a CPD-diacylglycerol through a CTP phosphatidate cytididyltransferase. CPD-diacylglycerol can be transformed either into an L-1-phosphatidylserine or an L-1-phosphatidylglycerol-phosphate through a phosphatidylserine synthase or a phosphatidylglycerophosphate synthase, respectively. The L-1-phosphatidylserine transforms into L-1-phosphatidylethanolamine through a phosphatidylserine decarboxylase. On the other hand, L-1-phosphatidylglycerol-phosphate gets transformed into an L-1-phosphatidyl-glycerol through a phosphatidylglycerophosphatase. These 2 products combine to produce a cardiolipin and an ethanolamine. The L-1 phosphatidyl-glycerol can also interact with cardiolipin synthase resulting in a glycerol and a cardiolipin.

## Reactions and transport
1. Dihydroxyacetone phosphate + Hydrogen Ion + NADPH => NADP + Glycerol 3-phosphate; enzyme: glycerol-3-phosphate dehydrogenase (aerobic); EC 1.1.1.94
2. acyl-[acp] + Glycerol 3-phosphate => a holo-[acyl-carrier protein] + LPA(19:0cycw7/0:0); enzyme: Glycerol-3-phosphate acyltransferase (plsB); EC 2.3.1.15
3. LPA(19:0cycw7/0:0) + 9,10-Methylenetetradecanoyl-CoA => Coenzyme A + PA(19:0cycw7/15:0cycw5)
4. PA(19:0cycw7/15:0cycw5) + Cytidine triphosphate + Hydrogen Ion => CDP-DG(19:0cycw7/15:0cycw5) + Pyrophosphate
5. L-Serine + CDP-DG(19:0cycw7/15:0cycw5) => Cytidine monophosphate + Hydrogen Ion + PS(19:0cycw7/15:0cycw5)
6. Hydrogen Ion + PS(19:0cycw7/15:0cycw5) => Carbon dioxide + PE(19:0cycw7/15:0cycw5); enzyme: Phosphatidylserine decarboxylase proenzyme (psd)
7. LPA(19:0cycw7/0:0) + acyl-[acp] => PA(19:0cycw7/15:0cycw5) + a holo-[acyl-carrier protein]; EC 2.3.1.51
8. CDP-DG(15:0cycw5/17:0cycw7) + Glycerol 3-phosphate => Cytidine monophosphate + Hydrogen Ion + PGP(15:0cycw5/17:0cycw7); EC 2.7.8.5
9. Water + PGP(15:0cycw5/17:0cycw7) => PG(15:0cycw5/17:0cycw7) + Phosphate; enzyme: phosphatidylglycerophosphatase
10. PG(19:0cycw7/15:0cycw5) + PG(15:0cycw5/17:0cycw7) => Glycerol + CL(19:0cycw7/15:0cycw5/15:0cycw5/17:0cycw7); enzyme: cardiolipin synthase (clsA); EC 2.7.8.-
11. PG(15:0cycw5/17:0cycw7) + PE(19:0cycw7/15:0cycw5) => Ethanolamine + CL(19:0cycw7/15:0cycw5/15:0cycw5/17:0cycw7)
12. 11,12-Methyleneoctadecanoyl-CoA + Glycerol 3-phosphate => Coenzyme A + LPA(19:0cycw7/0:0); enzyme: Glycerol-3-phosphate acyltransferase (plsB)

## Linked pathways
Glycolysis and Pyruvate Dehydrogenase (SMP0000807) via Dihydroxyacetone phosphate

## Proteins
Cardiolipin synthase A (clsA, B7V5T6); acyl-[acp]; Phosphatidylserine decarboxylase proenzyme (psd, A6VD70); Glycerol-3-phosphate acyltransferase (plsB, B7V2U0)

## Metabolites
11,12-Methyleneoctadecanoyl-CoA; 9,10-Methylenetetradecanoyl-CoA; CDP-DG(15:0cycw5/17:0cycw7); CDP-DG(19:0cycw7/15:0cycw5); CL(19:0cycw7/15:0cycw5/15:0cycw5/17:0cycw7); Carbon dioxide; Coenzyme A; Cytidine monophosphate; Cytidine triphosphate; Dihydroxyacetone phosphate; Ethanolamine; Glycerol; Glycerol 3-phosphate; Hydrogen Ion; L-Serine; LPA(19:0cycw7/0:0); NADP; NADPH; PA(19:0cycw7/15:0cycw5); PE(19:0cycw7/15:0cycw5); PG(15:0cycw5/17:0cycw7); PG(19:0cycw7/15:0cycw5); PGP(15:0cycw5/17:0cycw7); PS(19:0cycw7/15:0cycw5); Phosphate; Pyrophosphate; Water; a holo-[acyl-carrier protein]

## References
PMID 17038190, PMID 28767643, PMID 8654980, PMID 10984043, PMID 19047519

Pathway: Phospholipid Biosynthesis CL(19:0cycw7/15:0cycw5/15:0cycw5/17:0cycw7) (SMP0121625, PW122933)